Amino Acid Metabolism in an organism or community that the file does not name
Subsystem of bigg_universe (cdanielmachado/carveme), a genome-scale metabolic model of an organism or community that the file does not name. It holds 104 reactions.
The model file names no subsystems; reactions are grouped by the subsystem or pathway that their identifiers have in BiGG, VMH, KEGG or MetaCyc, so a group may be only a fragment of its pathway.

1. 2-Acetolactate methylmutase (2ACLMM)
   (S)-2-Acetolactate ⇌ 2-Oxo-3-hydroxyisovalerate  (cytosol)

2. (R)-2,3-Dihydroxy-3-methylbutanoate:NADP+ oxidoreductase (KARA4)
   (R)-2,3-Dihydroxy-3-methylbutanoate + Nicotinamide adenine dinucleotide phosphate ⇌ 2-Oxo-3-hydroxyisovalerate + H+ + Nicotinamide adenine dinucleotide phosphate - reduced  (cytosol)

3. 2 hydroxy 3 methylbutanoate dehydrogenase (2H3MBDH)
   3-Methyl-2-oxobutanoate + H+ + Nicotinamide adenine dinucleotide - reduced ⇌ 2 hydroxy 3 methyl butanoate + Nicotinamide adenine dinucleotide  (cytosol)

4. 2 hydroxy 3 methylpentanoate dehydrogenase (2H3MPDH)
   (S)-3-Methyl-2-oxopentanoate + H+ + Nicotinamide adenine dinucleotide - reduced ⇌ 2 hydroxy 3 methyl pentanoate + Nicotinamide adenine dinucleotide  (cytosol)

5. 2 methylbutanal dehydrogenase acid forming (2MBALDH)
   2 methylbutyraldehyde + H2O + Nicotinamide adenine dinucleotide ⇌ 2 methyl butanoic acid + 2 H+ + Nicotinamide adenine dinucleotide - reduced  (cytosol)

6. 2 methylbutanoic acid transport H symport (2MBAt6)
   2 methyl butanoic acid [cytosol] + H+ [cytosol] ⇌ 2 methyl butanoic acid [extracellular space] + H+ [extracellular space]

7. 2 methylbutanoyl p acyl kinase (ACKILE)
   2 methylbutanoyl p + ADP ⇌ 2 methyl butanoic acid + ATP  (cytosol)

8. Acetolactate synthase (ACLS_b), EC 2.2.1.6
   (S)-2-Acetolactate + Thiamine diphosphate ⇌ Hydroxy ethyl Thiamin diphosphate + Pyruvate  (cytosol)

9. L-alanine dehydrogenase (ALAD_L), EC 1.4.1.1
   L-Alanine + H2O + Nicotinamide adenine dinucleotide ⇌ H+ + Nicotinamide adenine dinucleotide - reduced + Ammonium + Pyruvate  (cytosol)

10. Citramalate synthase (CITMS)
   Acetyl-CoA + H2O + Pyruvate ⇌ Citramalate + Coenzyme A + H+  (cytosol)

11. Citramalate dehydratase (CITCIa)
   Citramalate ⇌ Citraconate + H2O  (cytosol)

12. 3-methylmalate hydratase (CITCIb), EC 4.2.1.35
   Citraconate + H2O ⇌ D-erythro-3-Methylmalate  (cytosol)

13. 3-methylmalate dehydrogenase (3MMD), EC 1.1.1
   Nicotinamide adenine dinucleotide + D-erythro-3-Methylmalate ⇌ 2-methyl-3-oxosuccinate + H+ + Nicotinamide adenine dinucleotide - reduced  (cytosol)

14. 2-methyl-3-oxosuccinate decarboxylation (MOSDC), EC 4.1.1.3
   2-methyl-3-oxosuccinate + H+ ⇌ 2-Oxobutanoate + CO2  (cytosol)

15. O3-Acetyl-L-serine acetate-lyase (adding hydrogen sulfide) (ACSERHS)
   O-Acetyl-L-serine + Reduced thioredoxin + Thiosulfate ⇌ Acetate + L-Cysteine + Sulfite + Oxidized thioredoxin  (cytosol)

16. Cystathionine gamma-lyase (CYSGL)
   O-Acetyl-L-serine + L-Homocysteine ⇌ Acetate + L-Cystathionine + H+  (cytosol)

17. Aspartate transaminase (ASPTA4)
   2-Oxoglutarate + L-Cysteine + H+ ⇌ L-Glutamate + Mercaptopyruvate  (cytosol)

18. Acetyldiaminopimelate transaminase (ADPTA)
   2-Oxoglutarate + N6 Acetyl LL 2 6 diaminoheptanedioate + H+ ⇌ N Acetyl L 2 amino 6 oxopimelate + L-Glutamate  (cytosol)

19. Aminopeptidase (AMPEP15)
   H2O + Proline-histidine-glutamine tripeptide ⇌ L-Glutamate + L-Histidine + L-Proline  (cytosol)

20. Aminopeptidase (AMPEP16)
   H2O + Lysine-glutamine-glycine tripeptide ⇌ L-Glutamate + Glycine + L-Lysine  (cytosol)

21. Aminopeptidase (AMPEP18)
   H2O + Serine-glutamine-glycine tripeptide ⇌ L-Glutamate + Glycine + L-Serine  (cytosol)

22. Aminopeptidase (AMPEP5)
   Ala L glu L C8H13N2O5 + H2O ⇌ L-Alanine + L-Glutamate  (cytosol)

23. Aminopeptidase (AMPEP12)
   Ala-Gln + H2O ⇌ L-Alanine + L-Glutamine  (cytosol)

24. Aminopeptidase (AMPEP13)
   Ala L asp L + H2O ⇌ L-Alanine + L-Aspartate  (cytosol)

25. Aminopeptidase (AMPEP14)
   H2O + H+ + Met L ala L C8H16N2O3S ⇌ L-Alanine + L-Methionine  (cytosol)

26. Aminopeptidase (AMPEP2)
   Ala-L-Thr-L + H2O ⇌ L-Alanine + L-Threonine  (cytosol)

27. Aminopeptidase (AMPEP4)
   L-alanylglycine + H2O ⇌ L-Alanine + Glycine  (cytosol)

28. Aminopeptidase (AMPEP6)
   Ala-Leu + H2O ⇌ L-Alanine + L-Leucine  (cytosol)

29. Aminopeptidase (AMPEP7)
   Ala-His + H2O ⇌ L-Alanine + L-Histidine  (cytosol)

30. L-Histidinal NAD oxidoreductase (LHIST)
   H2O + L-Histidinal + Nicotinamide adenine dinucleotide ⇌ 2 H+ + L-Histidine + Nicotinamide adenine dinucleotide - reduced  (cytosol)

31. Gly-Leu aminopeptidase (GLYLEUAP)
   Gly-Leu + H2O ⇌ Glycine + L-Leucine  (cytosol)

32. Aminopeptidase (AMPEP1)
   Gly asn L C6H11N3O4 + H2O ⇌ L-Asparagine + Glycine  (cytosol)

33. Aminopeptidase (AMPEP10)
   Gly asp L C6H9N2O5 + H2O ⇌ L-Aspartate + Glycine  (cytosol)

34. Argininosuccinate synthase, reversible (ARGSS2)
   L-Aspartate + ATP + L-Citrulline ⇌ AMP + N(omega)-(L-Arginino)succinate + Diphosphate  (cytosol)

35. Aspartyl-tRNA synthetase (AspRS) (ASPTRS2)
   L-Aspartate + ATP + TRNA Asn C10H17O10PR2 ⇌ AMP + L-Aspartyl-tRNA(Asn) + Diphosphate  (cytosol)

36. Asn-tRNAAsp-dependent amidotransferase (ASPTRA)
   L-Aspartyl-tRNA(Asn) + ATP + L-Glutamine + H2O ⇌ ADP + L-Asparaginyl-tRNA(Asn) + L-Glutamate + H+ + Phosphate  (cytosol)

37. Aminopeptidase (AMPEP8)
   Gly glu L C7H11N2O5 + H2O ⇌ L-Glutamate + Glycine  (cytosol)

38. Aspartate transaminase (ASPTA2)
   4-Hydroxy-L-glutamate + 2-Oxoglutarate ⇌ D 4 Hydroxy 2 oxoglutarate + L-Glutamate  (cytosol)

39. Carbamoyl-phosphate synthase (glutamine-hydrolysing) (CBPS_1)
   2 ATP + L-Glutamine + H2O + Bicarbonate ⇌ 2 ADP + Carbamoyl phosphate + L-Glutamate + H+ + Phosphate  (cytosol)

40. Ornithine carbamoyltransferase (OCBT_2)
   Carbamoyl phosphate + Ornithine ⇌ L-Citrulline + 2 H+ + Phosphate  (cytosol)

41. Glutamate synthase (Ferredoxin) (GLUSz)
   2-Oxoglutarate + Ferredoxin (reduced form 4:2) + L-Glutamine + 2 H+ ⇌ Ferredoxin (oxidized form 4:2) + 2 L-Glutamate  (cytosol)

42. LL-diaminopimelate aminotransferase (LDAPAT), EC 2.6.1.83
   LL-2,6-Diaminoheptanedioate + 2-Oxoglutarate ⇌ L-Glutamate + H2O + H+ + 2,3,4,5-Tetrahydrodipicolinate  (cytosol)

43. N-acetyl-LL-diaminopimelate aminotransferase (NALN6_1)
   2-Oxoglutarate + N-Acetyl-L-2-amino-6-oxopimelate ⇌ L-Glutamate + N6-Acetyl-LL-2,6-diaminoheptanedioate  (cytosol)

44. Ornithine transacetylase (ORNTAC), EC 2.3.1.35
   N2-Acetyl-L-ornithine + L-Glutamate ⇌ N-Acetyl-L-glutamate + Ornithine  (cytosol)

45. Acetylglutamate kinase (ACGK_1)
   N-Acetyl-L-glutamate + ATP + H+ ⇌ N-Acetyl-L-glutamyl 5-phosphate + ADP  (cytosol)

46. Ornithine cyclodeaminase (ORNCD_2)
   Ornithine ⇌ H+ + Ammonium + L-Proline  (cytosol)

47. Aminopeptidase (AMPEP11)
   Gly pro L C7H12N2O3 + H2O ⇌ Glycine + H+ + L-Proline  (cytosol)

48. Aminopeptidase (AMPEP17)
   Glycine-glycine-glutamine tripeptide + H2O ⇌ L-Glutamine + 2 Glycine  (cytosol)

49. Aminopeptidase (AMPEP3)
   Gly-Gln + H2O ⇌ L-Glutamine + Glycine  (cytosol)

50. Pyridoxal-5-phosphate synthase (PLPS)
   Glyceraldehyde 3-phosphate + L-Glutamine + Alpha-D-Ribose 5-phosphate ⇌ L-Glutamate + 3 H2O + H+ + Phosphate + Pyridoxal 5'-phosphate  (cytosol)

51. Pyridoxal-5-phosphate synthase (PLPS_1)
   Glyceraldehyde 3-phosphate + L-Glutamine + D-Ribulose 5-phosphate ⇌ L-Glutamate + 3 H2O + 2 H+ + Phosphate + Pyridoxal 5'-phosphate  (cytosol)

52. PUTA3, EC 1.2.1.88, 1.5.1.12
   L-Glutamate 5-semialdehyde + H2O + Nicotinamide adenine dinucleotide ⇌ L-Glutamate + 2 H+ + Nicotinamide adenine dinucleotide - reduced  (cytosol)

53. Aminopeptidase (AMPEP9)
   Gly-Met + H2O ⇌ Glycine + L-Methionine  (cytosol)

54. Gly-Cys aminopeptidase (GLYCYSAP)
   Gly-Cys + H2O ⇌ L-Cysteine + Glycine  (cytosol)

55. Gly-Phe aminopeptidase (GLYPHEAP)
   Gly-Phe + H2O ⇌ Glycine + L-Phenylalanine  (cytosol)

56. Gly-Try aminopeptidase (GLYTYRAP)
   Gly-Tyr + H2O ⇌ Glycine + L-Tyrosine  (cytosol)

57. Tyrosyl tRNA synthetase (TYRTRS_1)
   ATP + TRNA(Tyr) + L-Tyrosine ⇌ AMP + H+ + Diphosphate + L-Tyrosyl-tRNA(Tyr)  (cytosol)

58. TRNA preQ134 S-adenosylmethionine ribosyltransferase-isomerase (TRNARI)
   7-aminomethyl-7-deazaguanosine34 in tRNA + S-Adenosyl-L-methionine ⇌ Acetamide + Epoxyqueuosine34 in tRNA + H+ + L-Methionine  (cytosol)

59. Epoxyqueuosine reductase (EPOXQR)
   Epoxyqueuosine34 in tRNA + H2O + Nicotinamide adenine dinucleotide phosphate ⇌ H+ + Nicotinamide adenine dinucleotide phosphate - reduced + Quenosine34 tRNA  (cytosol)

60. Pyrroline-5-carboxylate reductas (NAD) (P5CR2)
   1-Pyrroline-5-carboxylate + H+ + Nicotinamide adenine dinucleotide - reduced ⇌ Nicotinamide adenine dinucleotide + L-Proline  (cytosol)

61. Pyrroline-5-carboxylate reductas (NADP) (P5CR_1)
   1-Pyrroline-5-carboxylate + H+ + Nicotinamide adenine dinucleotide phosphate - reduced ⇌ Nicotinamide adenine dinucleotide phosphate + L-Proline  (cytosol)

62. Proline oxidase (L-proline, NADP) (PRO1y), EC 1.5.1.2
   Nicotinamide adenine dinucleotide phosphate + L-Proline ⇌ 1-Pyrroline-5-carboxylate + 2 H+ + Nicotinamide adenine dinucleotide phosphate - reduced  (cytosol)

63. Aspartyl tRNA synthetase (ASPTRS_1)
   L-Aspartate + ATP + TRNA(Asp) ⇌ AMP + L-Aspartyl-tRNA(Asp) + H+ + Diphosphate  (cytosol)

64. L-Aspartate 2-oxoglutarate aminotransferase (LASP2OA)
   L-Arogenate + Oxaloacetate ⇌ L-Aspartate + Prephenate  (cytosol)

65. Leucyl tRNA synthetase (LEUTRS_1)
   ATP + L-Leucine + TRNA(Leu) ⇌ AMP + H+ + L-Leucyl-tRNA(Leu) + Diphosphate  (cytosol)

66. Phospho-threonine phosphatase (PTHRP)
   H2O + L-Threonine O-3-phosphate ⇌ Phosphate + L-Threonine  (cytosol)

67. Threonine phosphotransferase (STPT2)
   O-Phospho-L-serine + L-Threonine ⇌ L-Serine + L-Threonine O-3-phosphate  (cytosol)

68. Phosphoserine phosphatase (L-serine) (PSP_L_1)
   H2O + O-Phospho-L-serine ⇌ H+ + Phosphate + L-Serine  (cytosol)

69. Phosphoserine:homoserine phosphotransferase (STPT1)
   L-Homoserine + O-Phospho-L-serine ⇌ O-Phospho-L-homoserine + L-Serine  (cytosol)

70. Homoserine kinase (HSK_2)
   ATP + L-Homoserine ⇌ ADP + O-Phospho-L-homoserine  (cytosol)

71. Threonine synthase (THRS_2)
   H2O + O-Phospho-L-homoserine ⇌ H+ + Phosphate + L-Threonine  (cytosol)

72. Threonyl tRNA synthetase (THRTRS_1)
   ATP + L-Threonine + TRNA(Thr) ⇌ AMP + H+ + Diphosphate + L-Threonyl-tRNA(Thr)  (cytosol)

73. Aspartate-semialdehyde dehydrogenase (ASAD_1)
   4-Phospho-L-aspartate + Nicotinamide adenine dinucleotide phosphate - reduced ⇌ L-Aspartate 4-semialdehyde + Nicotinamide adenine dinucleotide phosphate + Phosphate  (cytosol)

74. Carboxyspermidine dehydrogenase (CSPMDDH), EC 1.5.1.43
   L-Aspartate 4-semialdehyde + H+ + Nicotinamide adenine dinucleotide phosphate - reduced + Putrescine ⇌ Carboxyspermidine + H2O + Nicotinamide adenine dinucleotide phosphate  (cytosol)

75. Carboxynorspermidine decarboxylase (CSPMDDC), EC 4.1.1.96
   Carboxyspermidine + H+ ⇌ CO2 + Spermidine  (cytosol)

76. 3',5'-bisphosphate nucleotidase (BPNT_1)
   H2O + Adenosine 3',5'-bisphosphate ⇌ AMP + H+ + Phosphate  (cytosol)

77. 3-deoxy-D-arabino-heptulosonate 7-phosphate synthetase (DDPA_1)
   D-Erythrose 4-phosphate + H2O + Phosphoenolpyruvate ⇌ 2-Dehydro-3-deoxy-D-arabino-heptonate 7-phosphate + H+ + Phosphate  (cytosol)

78. 3-dehydroquinate synthase (DHQS_2)
   2-Dehydro-3-deoxy-D-arabino-heptonate 7-phosphate ⇌ 3-Dehydroquinate + H+ + Phosphate  (cytosol)

79. Homocitrate synthase (HCITS)
   Acetyl-CoA + 2-Oxoglutarate + H2O ⇌ Coenzyme A + H+ + 2 Hydroxybutane 1 2 4 tricarboxylate  (cytosol)

80. Histidinol-phosphatase (HISTP_1)
   H2O + L-Histidinol phosphate ⇌ H+ + L-Histidinol + Phosphate  (cytosol)

81. L-Histidinol NAD oxidoreductase (LHISO)
   L-Histidinol + Nicotinamide adenine dinucleotide ⇌ H+ + L-Histidinal + Nicotinamide adenine dinucleotide - reduced  (cytosol)

82. 3-hydroxy-1-pyrroline-5-carboxylate dehydrogenase (HP5CD), EC 1.5.1.12
   L 1 Pyrroline 3 hydroxy 5 carboxylate + 2 H2O + Nicotinamide adenine dinucleotide ⇌ 4-Hydroxy-L-glutamate + 2 H+ + Nicotinamide adenine dinucleotide - reduced  (cytosol)

83. 3-isopropylmalate dehydrogenase (IPMD_1)
   3-Carboxy-2-hydroxy-4-methylpentanoate + Nicotinamide adenine dinucleotide ⇌ (2S)-2-isopropyl-3-oxosuccinate + H+ + Nicotinamide adenine dinucleotide - reduced  (cytosol)

84. (2S)-2-isopropyl-3-oxosuccinate decarboxylation (spontaneous) (IPMD2)
   (2S)-2-isopropyl-3-oxosuccinate + H+ ⇌ 4-Methyl-2-oxopentanoate + CO2  (cytosol)

85. L 2 hydroxyisocaproate dehydrogenase (2HXICDH)
   4-Methyl-2-oxopentanoate + H+ + Nicotinamide adenine dinucleotide - reduced ⇌ L 2 hydroxyisocaproate + Nicotinamide adenine dinucleotide  (cytosol)

86. 5-methyltetrahydropteroyltriglutamate methyltransferase (MHPGLUT2)
   S-Adenosyl-L-homocysteine + H+ + 5 Methyltetrahydropteroyltri L glutamate C25H36N8O12 ⇌ S-Adenosyl-L-methionine + Tetrahydropteroyltri L glutamate C24H34N8O12  (cytosol)

87. Phenylacetate-CoA ligase (hydroxyphenylacetate) (PACCOAL2), EC 6.2.1.-
   4-Hydroxyphenylacetate + ATP + Coenzyme A ⇌ AMP + 4 Hydroxyphenylacetyl CoA C29H42N7O18P3S + Diphosphate  (cytosol)

88. Phenylacetate-CoA ligase (indoleacetate) (PACCOAL3)
   ATP + Coenzyme A + Indole 3 acetate ⇌ AMP + S-2-(indol-3-yl)acetyl-CoA + Diphosphate  (cytosol)

89. Phenylpyruvate oxidation chemical (PHPYROX)
   O2 + Phenylpyruvate ⇌ Benzaldehyde + H+ + Oxalate  (cytosol)

90. Phosphoribosyl-ATP pyrophosphatase (PRATPP_1)
   H2O + 1-(5-Phosphoribosyl)-ATP ⇌ Diphosphate + 1-(5-Phosphoribosyl)-AMP  (cytosol)

91. 2 oxobutanoyl coa phosphotransacetylation (PTAILE)
   2-Methylbutanoyl-CoA + Phosphate ⇌ 2 methylbutanoyl p + Coenzyme A  (cytosol)

92. Isovaleryl coa phosphotransacetylation (PTALEU)
   Isovaleryl-CoA + Phosphate ⇌ Coenzyme A + Isovaleryl phosphate  (cytosol)

93. Isovaleryl p acyl kinase (ACKLEU)
   ADP + Isovaleryl phosphate ⇌ 3 methylbutanoic acid + ATP  (cytosol)

94. Isobutyryl phosphotransacetylase (PTAVAL)
   Isobutyryl-CoA + Phosphate ⇌ Coenzyme A + Isobutyryl phosphate  (cytosol)

95. Isobutyryl p acyl kinase (ACKVAL)
   ADP + Isobutyryl phosphate ⇌ 2 methylpropanoic acid + ATP  (cytosol)

96. 2 methylpropanoic acid transport H symport (2MPAt6)
   2 methylpropanoic acid [cytosol] + H+ [cytosol] ⇌ 2 methylpropanoic acid [extracellular space] + H+ [extracellular space]

97. Shikimate kinase (SHKK_1)
   ATP + Shikimate ⇌ ADP + Shikimate 5-phosphate  (cytosol)

98. 3-phosphoshikimate 1-carboxyvinyltransferase (PSCVT_1)
   Phosphoenolpyruvate + Shikimate 5-phosphate ⇌ 5-O-(1-Carboxyvinyl)-3-phosphoshikimate + H+ + Phosphate  (cytosol)

99. Chorismate synthase (CHORS_1)
   5-O-(1-Carboxyvinyl)-3-phosphoshikimate ⇌ Chorismate + H+ + Phosphate  (cytosol)

100. Serine kinase (SRK)
   3-Phosphohydroxypyruvate + ATP ⇌ ADP + H+ + O-Phospho-L-serine  (cytosol)

101. TRNA-guanine transglycosylase (TRNAGTG)
   6-carboxy-5,6,7,8-tetrahydropterin + trnagua ⇌ 7-aminomethyl-7-deazaguanosine34 in tRNA + Guanine  (cytosol)

102. GTRNA
   ATP + Guanine + trnagua ⇌ AMP + guatrna + Diphosphate  (cytosol)

103. Tryptophanyl tRNA synthetase (TRPTRS_1)
   ATP + TRNA(Trp) + L-Tryptophan ⇌ AMP + H+ + Diphosphate + L-Tryptophanyl-tRNA(Trp)  (cytosol)

104. Valyl tRNA synthetase (VALTRS_1)
   ATP + TRNA(Val) + L-Valine ⇌ AMP + H+ + Diphosphate + L-Valyl-tRNA(Val)  (cytosol)